# Integrated stress response (ISR) signaling pathway - Bifidobacterium longum subsp. longum GT15
KEGG pathway blz04156
Organism: Bifidobacterium longum subsp. longum GT15 (Prokaryotes > Bacteria > Actinomycetota > Bifidobacterium)
Derived from the reference map by orthology, which does not show that the pathway is active here.
Only part of this genome's gene assignments is listed here.
Class: Cellular Processes > Cell growth and death

Genes:
- dnaK (BLGT_00890): molecular chaperone DnaK [K04043]
- groEL (BLGT_07730): molecular chaperone GroEL [K04077; EC 5.6.1.7]
